One subsystem of Path2Models BMID000000142336, a genome-scale metabolic model of Anaerobaculum mobile (strain ATCC BAA-54 / DSM 13181 / NGA): 3 reactions and 4 genes.
The model assigns no subsystems; reactions are grouped by the KEGG pathway of their KEGG reaction, so a group may be only a fragment of its pathway. Arrows are two-way because the pipeline did not curate directions.

1. Pyridoxal 5-phosphate synthase, EC 4.3.3.6
   H(+) + pyridoxal 5'-phosphate + 3 H2O + L-glutamate + phosphate <-> D-ribulose 5-phosphate(2-) + L-glutamine zwitterion + D-glyceraldehyde 3-phosphate  (intracellular)
   Genes: Anamo_0231

2. NAD-dependent threonine 4-phosphate dehydrogenase, EC 1.1.1.262
   2 H(+) + NADH(2-) + (2S)-2-amino-3-oxo-4-(phosphonatooxy)butanoate <-> 4-(phosphonooxy)-L-threonine + NAD(+)  (intracellular)
   Genes: Anamo_1322

3. O-Phospho-4-hydroxy-L-threonine phospho-lyase (adding water), EC 4.2.3.1
   H2O + 4-(phosphonooxy)-L-threonine <-> 4-hydroxy-L-threonine + phosphate  (intracellular)
   Genes: Anamo_0413 or Anamo_1362

Subsystem: Vitamin B6 metabolism